Vitamin B12 metabolism in Carnobacterium maltaromaticum
Subsystem of Carnobacterium_maltaromaticum_S39_bc39_testmultiplegenomes (TheMEMOLab/SalmonMicrobialGenomeAtlas_SMGA), a genome-scale metabolic model of Carnobacterium maltaromaticum. It holds 7 reactions and 2 genes.

1. Cobinamide adenyltransferase, EC 2.5.1.17
   ATP + Cobinamide + proton <-> Adenosyl cobinamide + triphosphate(5-)  (cytosol)
   Genes: (Carnobacterium_maltaromaticum_S39_bc39__testmultiplegenomes.RAST.CDS.773 or Carnobacterium_maltaromaticum_S39_bc39__testmultiplegenomes.RAST.CDS.759) or (Carnobacterium_maltaromaticum_S39_bc39__testmultiplegenomes.RAST.CDS.759 or Carnobacterium_maltaromaticum_S39_bc39__testmultiplegenomes.RAST.CDS.773)

2. Adenosyl cobinamide kinase, EC 2.7.1.156
   Adenosyl cobinamide + ATP -> Adenosyl cobinamide phosphate + ADP + proton  (cytosol)

3. Adenosyl cobinamide phosphate guanyltransferase, EC 2.7.7.62
   Adenosyl cobinamide phosphate + GTP + proton -> Adenosine-GDP-cobinamide + Diphosphate  (cytosol)

4. Adenosylcobalamin 5-phosphate synthase, EC 2.7.8.26
   Adenosine-GDP-cobinamide + N1-(alpha-D-ribosyl)-5,6-dimethylbenzimidazole -> Adenosylcobalamin + GMP + proton  (cytosol)

5. cob(I)alamin adenosyltransferase, EC 2.5.1.17
   ATP + Cob(I)alamin + proton <-> Adenosylcobalamin + triphosphate(5-)  (cytosol)
   Genes: Carnobacterium_maltaromaticum_S39_bc39__testmultiplegenomes.RAST.CDS.759 or Carnobacterium_maltaromaticum_S39_bc39__testmultiplegenomes.RAST.CDS.773

6. cob(I)yrinic acid a,c-diamide adenosyltransferase, EC 2.5.1.17
   ATP + Cob(I)yrinate a,c diamide + proton -> Adenosyl cobyrinate diamide + triphosphate(5-)  (cytosol)
   Genes: Carnobacterium_maltaromaticum_S39_bc39__testmultiplegenomes.RAST.CDS.773 or Carnobacterium_maltaromaticum_S39_bc39__testmultiplegenomes.RAST.CDS.759

7. alpha-ribazole 5-phosphate phosphatase, EC 3.1.3.73
   N1-(5-Phospho-alpha-D-ribosyl)-5,6-dimethylbenzimidazole + Water -> hydrogenphosphate + N1-(alpha-D-ribosyl)-5,6-dimethylbenzimidazole  (cytosol)